Tryptophan metabolism in Mycoplasma hyopneumoniae (strain J / ATCC 25934 / NCTC 10110)
Subsystem of Path2Models BMID000000141185, a genome-scale metabolic model of Mycoplasma hyopneumoniae (strain J / ATCC 25934 / NCTC 10110). It holds 2 reactions and 1 gene.
The model assigns no subsystems; reactions are grouped by the KEGG pathway of their KEGG reaction, so a group may be only a fragment of its pathway. Arrows are two-way because the pipeline did not curate directions.

- H2O + quinolinate(2-) <=> cis,cis-2-amino-3-(3-oxoprop-1-enyl)but-2-enedioate in the intracellular. R04293, no gene assigned.
- H2O + indole-3-acetamide <=> NH4(+) + indole-3-acetate in the intracellular. Indole-3-acetamide amidohydrolase (EC 3.5.1.4), encoded by MetaCyc_GJ59_24_MONOMER.